Pathway: Biosynthesis of secondary metabolites - Planococcus glaciei (part 1 of 2)
KEGG pathway pgq01110
Organism: Planococcus glaciei (Prokaryotes > Bacteria > Bacilli > Planococcus)
Projected from a reference pathway through KEGG orthologs, so not all of it need apply to this organism.
Class: Pathway map

Glyoxylate cycle (module M00012, complete in this genome)
1) Acetyl-CoA + Oxaloacetate <=> Citrate. Citrate + CoA <=> Acetyl-CoA + H2O + Oxaloacetate (R00351, EC 2.3.3.1). Catalysed by citrate synthase: FK545_08210.
2) Citrate <=> cis-Aconitate. Citrate <=> cis-Aconitate + H2O (R01325, EC 4.2.1.3). Catalysed by aconitate hydratase A / 2-methylisocitrate dehydratase: acnA (FK545_16430).
3) cis-Aconitate <=> Isocitrate. Isocitrate <=> cis-Aconitate + H2O (R01900, EC 4.2.1.3). Catalysed by aconitate hydratase A / 2-methylisocitrate dehydratase: acnA.
4) Isocitrate <=> Glyoxylate. Isocitrate <=> Succinate + Glyoxylate (R00479, EC 4.1.3.1). Catalysed by isocitrate/methylisocitrate lyase: aceA (FK545_01670).
5) Acetyl-CoA + Glyoxylate <=> (S)-Malate. (S)-Malate + CoA <=> Acetyl-CoA + H2O + Glyoxylate (R00472, EC 2.3.3.9). Catalysed by malate synthase: aceB (FK545_01675).
6) (S)-Malate <=> Oxaloacetate. (S)-Malate + NAD+ <=> Oxaloacetate + NADH + H+ (R00342, EC 1.1.1.37). Catalysed by malate dehydrogenase: mdh (FK545_14950).

Valine/isoleucine biosynthesis, pyruvate => valine / 2-oxobutanoate => isoleucine (module M00019, partly present)
1) Pyruvate <=> (S)-2-Acetolactate. (S)-2-Acetolactate + CO2 <=> 2 Pyruvate (R00226, EC 2.2.1.6). Catalysed by acetolactate synthase I/III small subunit: ilvN (FK545_07940).
2) (S)-2-Acetolactate <=> 3-Hydroxy-3-methyl-2-oxobutanoic acid (R05071, EC 1.1.1.86). Catalysed by ketol-acid reductoisomerase: ilvC (FK545_07945).
3) 3-Hydroxy-3-methyl-2-oxobutanoic acid <=> (R)-2,3-Dihydroxy-3-methylbutanoate. (R)-2,3-Dihydroxy-3-methylbutanoate + NADP+ <=> 3-Hydroxy-3-methyl-2-oxobutanoic acid + NADPH + H+ (R04440, EC 1.1.1.86). Catalysed by ketol-acid reductoisomerase: ilvC.
Alternative to steps 2-3: (S)-2-Acetolactate => (R)-2,3-Dihydroxy-3-methylbutanoate. (R)-2,3-Dihydroxy-3-methylbutanoate + NADP+ <=> (S)-2-Acetolactate + NADPH + H+ (R04439, EC 1.1.1.86). Catalysed by ketol-acid reductoisomerase: ilvC.
4) (R)-2,3-Dihydroxy-3-methylbutanoate <=> 3-Methyl-2-oxobutanoic acid. Reaction R04441. No gene is listed for this step.
5) 3-Methyl-2-oxobutanoic acid <=> L-Valine. L-Valine + 2-Oxoglutarate <=> 3-Methyl-2-oxobutanoic acid + L-Glutamate (R01214, EC 2.6.1.42). Catalysed by branched-chain amino acid aminotransferase: ilvE (FK545_07930).
6) New starting compound: 2-Oxobutanoate <=> (S)-2-Aceto-2-hydroxybutanoate. Pyruvate + 2-Oxobutanoate <=> (S)-2-Aceto-2-hydroxybutanoate + CO2 (R08648, EC 2.2.1.6). Catalysed by acetolactate synthase I/III small subunit: ilvN.
7) (S)-2-Aceto-2-hydroxybutanoate <=> (R)-3-Hydroxy-3-methyl-2-oxopentanoate (R05069, EC 1.1.1.86). Catalysed by ketol-acid reductoisomerase: ilvC.
8) (R)-3-Hydroxy-3-methyl-2-oxopentanoate <=> (R)-2,3-Dihydroxy-3-methylpentanoate. (R)-2,3-Dihydroxy-3-methylpentanoate + NADP+ <=> (R)-3-Hydroxy-3-methyl-2-oxopentanoate + NADPH + H+ (R05068, EC 1.1.1.86). Catalysed by ketol-acid reductoisomerase: ilvC.
9) (R)-2,3-Dihydroxy-3-methylpentanoate <=> (S)-3-Methyl-2-oxopentanoic acid. Reaction R05070. No gene is listed for this step.
10) (S)-3-Methyl-2-oxopentanoic acid <=> L-Isoleucine. L-Isoleucine + 2-Oxoglutarate <=> (S)-3-Methyl-2-oxopentanoic acid + L-Glutamate (R02199, EC 2.6.1.42). Catalysed by branched-chain amino acid aminotransferase: ilvE.

Histidine biosynthesis, PRPP => histidine (module M00026, partly present)
1) 5-Phospho-alpha-D-ribose 1-diphosphate <=> 1-(5-Phospho-D-ribosyl)-ATP. 1-(5-Phospho-D-ribosyl)-ATP + Diphosphate <=> ATP + 5-Phospho-alpha-D-ribose 1-diphosphate (R01071, EC 2.4.2.17). Catalysed by ATP phosphoribosyltransferase: FK545_13675.
2) 1-(5-Phospho-D-ribosyl)-ATP <=> Phosphoribosyl-AMP. 1-(5-Phospho-D-ribosyl)-ATP + H2O <=> Phosphoribosyl-AMP + Diphosphate (R04035, EC 3.6.1.31). Catalysed by phosphoribosyl-AMP cyclohydrolase / phosphoribosyl-ATP pyrophosphohydrolase: FK545_13705.
3) Phosphoribosyl-AMP <=> 5-(5-Phospho-D-ribosylaminoformimino)-1-(5-phosphoribosyl)-imidazole-4-carboxamide. Phosphoribosyl-AMP + H2O <=> 5-(5-Phospho-D-ribosylaminoformimino)-1-(5-phosphoribosyl)-imidazole-4-carboxamide (R04037, EC 3.5.4.19). Catalysed by phosphoribosyl-AMP cyclohydrolase / phosphoribosyl-ATP pyrophosphohydrolase: FK545_13705.
4) 5-(5-Phospho-D-ribosylaminoformimino)-1-(5-phosphoribosyl)-imidazole-4-carboxamide <=> N-(5'-Phospho-D-1'-ribulosylformimino)-5-amino-1-(5''-phospho-D-ribosyl)-4-imidazolecarboxamide. Reaction R04640. No gene is listed for this step.
5) N-(5'-Phospho-D-1'-ribulosylformimino)-5-amino-1-(5''-phospho-D-ribosyl)-4-imidazolecarboxamide <=> D-erythro-1-(Imidazol-4-yl)glycerol 3-phosphate. N-(5'-Phospho-D-1'-ribulosylformimino)-5-amino-1-(5''-phospho-D-ribosyl)-4-imidazolecarboxamide + L-Glutamine <=> D-erythro-1-(Imidazol-4-yl)glycerol 3-phosphate + 1-(5'-Phosphoribosyl)-5-amino-4-imidazolecarboxamide + L-Glutamate (R04558, EC 4.3.2.10). Catalysed by imidazole glycerol-phosphate synthase subunit HisF: hisF (FK545_13700); imidazole glycerol-phosphate synthase subunit HisH: hisH (FK545_13690).
6) D-erythro-1-(Imidazol-4-yl)glycerol 3-phosphate <=> 3-(Imidazol-4-yl)-2-oxopropyl phosphate. Reaction R03457. No gene is listed for this step.
7) 3-(Imidazol-4-yl)-2-oxopropyl phosphate <=> L-Histidinol phosphate. L-Histidinol phosphate + 2-Oxoglutarate <=> 3-(Imidazol-4-yl)-2-oxopropyl phosphate + L-Glutamate (R03243, EC 2.6.1.9). Catalysed by histidinol-phosphate aminotransferase: FK545_08650.
8) L-Histidinol phosphate <=> L-Histidinol. L-Histidinol phosphate + H2O <=> L-Histidinol + Orthophosphate (R03013, EC 3.1.3.15). Catalysed by histidinol-phosphatase (PHP family): hisJ (FK545_14645).
9) L-Histidinol <=> L-Histidinal. L-Histidinol + NAD+ <=> L-Histidinal + NADH + H+ (R03012, EC 1.1.1.23). Catalysed by histidinol dehydrogenase: hisD (FK545_13680).
10) L-Histidinal <=> L-Histidine. L-Histidinal + H2O + NAD+ <=> L-Histidine + NADH + H+ (R01163, EC 1.1.1.23). Catalysed by histidinol dehydrogenase: hisD.

Shikimate pathway, phosphoenolpyruvate + erythrose-4P => chorismate (module M00022, partly present)
1) Phosphoenolpyruvate + D-Erythrose 4-phosphate <=> 2-Dehydro-3-deoxy-D-arabino-heptonate 7-phosphate. Reaction R01826. No gene is listed for this step.
2) 2-Dehydro-3-deoxy-D-arabino-heptonate 7-phosphate <=> 3-Dehydroquinate. Reaction R03083. No gene is listed for this step.
3) 3-Dehydroquinate <=> 3-Dehydroshikimate. 3-Dehydroquinate <=> 3-Dehydroshikimate + H2O (R03084, EC 4.2.1.10). Catalysed by 3-dehydroquinate dehydratase II: aroQ (FK545_16130).
4) 3-Dehydroshikimate <=> Shikimate. Shikimate + NADP+ <=> 3-Dehydroshikimate + NADPH + H+ (R02413, EC 1.1.1.25). Catalysed by shikimate dehydrogenase: aroE (FK545_15720).
5) Shikimate <=> Shikimate 3-phosphate. ATP + Shikimate <=> ADP + Shikimate 3-phosphate (R02412, EC 2.7.1.71). Catalysed by shikimate kinase: FK545_09030, FK545_16090.
6) Shikimate 3-phosphate <=> 5-O-(1-Carboxyvinyl)-3-phosphoshikimate. Phosphoenolpyruvate + Shikimate 3-phosphate <=> Orthophosphate + 5-O-(1-Carboxyvinyl)-3-phosphoshikimate (R03460, EC 2.5.1.19). Catalysed by 3-phosphoshikimate 1-carboxyvinyltransferase: aroA (FK545_19280).
7) 5-O-(1-Carboxyvinyl)-3-phosphoshikimate <=> Chorismate. 5-O-(1-Carboxyvinyl)-3-phosphoshikimate <=> Chorismate + Orthophosphate (R01714, EC 4.2.3.5). Catalysed by chorismate synthase: aroC (FK545_19300).

Phenylalanine biosynthesis, chorismate => phenylpyruvate => phenylalanine (module M00024, partly present)
1) Chorismate <=> Prephenate (R01715, EC 5.4.99.5). Catalysed by chorismate mutase: aroH (FK545_19290); chorismate mutase: FK545_15500.
2) Prephenate <=> Phenylpyruvate. Prephenate <=> Phenylpyruvate + H2O + CO2 (R01373, EC 4.2.1.51). Catalysed by prephenate dehydratase: pheA (FK545_15505).
3) Phenylpyruvate <=> L-Phenylalanine. L-Phenylalanine + 2-Oxoglutarate <=> Phenylpyruvate + L-Glutamate (R00694, EC 2.6.1.9). Catalysed by histidinol-phosphate aminotransferase: FK545_08650.

Pantothenate biosynthesis, valine/L-aspartate => pantothenate (module M00119, partly present)
1) L-Valine <=> 3-Methyl-2-oxobutanoic acid. Reaction R01214 (ilvE), as in step 5 of module M00019.
2) 3-Methyl-2-oxobutanoic acid <=> 2-Dehydropantoate. 5,10-Methylenetetrahydrofolate + 3-Methyl-2-oxobutanoic acid + H2O <=> Tetrahydrofolate + 2-Dehydropantoate (R01226, EC 2.1.2.11). Catalysed by 3-methyl-2-oxobutanoate hydroxymethyltransferase: panB (FK545_06475).
3) 2-Dehydropantoate <=> (R)-Pantoate. (R)-Pantoate + NADP+ <=> 2-Dehydropantoate + NADPH + H+ (R02472, EC 1.1.1.169). Catalysed by 2-dehydropantoate 2-reductase: FK545_00625, FK545_12090.
4) New starting compound: L-Aspartate <=> beta-Alanine. Reaction R00489. No gene is listed for this step.
5) (R)-Pantoate + beta-Alanine <=> Pantothenate. Reaction R02473. No gene is listed for this step.

Further reactions
trans,trans-Farnesyl diphosphate <=> Presqualene diphosphate. 2 trans,trans-Farnesyl diphosphate <=> Diphosphate + Presqualene diphosphate (R00702, EC 2.5.1.21, 2.5.1.96). Catalysed by farnesyl-diphosphate farnesyltransferase: FK545_10130; 4,4'-diapophytoene synthase: FK545_11585.
Presqualene diphosphate <=> Squalene. Presqualene diphosphate + NADPH + H+ <=> Diphosphate + Squalene + NADP+ (R02872, EC 2.5.1.21). Catalysed by farnesyl-diphosphate farnesyltransferase: FK545_10130.
Acetyl-CoA <=> Acetoacetyl-CoA. 2 Acetyl-CoA <=> CoA + Acetoacetyl-CoA (R00238, EC 2.3.1.9). Catalysed by acetyl-CoA C-acetyltransferase: FK545_03355.
Chorismate <=> Isochorismate (R01717, EC 5.4.4.2). Catalysed by menaquinone-specific isochorismate synthase: FK545_14285.
2-Succinyl-5-enolpyruvyl-6-hydroxy-3-cyclohexene-1-carboxylate <=> (1R,6R)-6-Hydroxy-2-succinylcyclohexa-2,4-diene-1-carboxylate. 2-Succinyl-5-enolpyruvyl-6-hydroxy-3-cyclohexene-1-carboxylate <=> (1R,6R)-6-Hydroxy-2-succinylcyclohexa-2,4-diene-1-carboxylate + Pyruvate (R08166, EC 4.2.99.20). Catalysed by 2-succinyl-6-hydroxy-2,4-cyclohexadiene-1-carboxylate synthase: menH (FK545_14295).
2-Succinylbenzoyl-CoA <=> 1,4-Dihydroxy-2-naphthoyl-CoA. 2-Succinylbenzoyl-CoA <=> 1,4-Dihydroxy-2-naphthoyl-CoA + H2O (R07263, EC 4.1.3.36). Catalysed by naphthoate synthase: menB (FK545_14300).
(S)-4-Amino-5-oxopentanoate <=> 5-Aminolevulinate. 5-Aminolevulinate <=> (S)-4-Amino-5-oxopentanoate (R02272, EC 5.4.3.8). Catalysed by glutamate-1-semialdehyde 2,1-aminomutase: FK545_13040, hemL (FK545_15300).
Porphobilinogen <=> Hydroxymethylbilane. 4 Porphobilinogen + H2O <=> Hydroxymethylbilane + 4 Ammonia (R00084, EC 2.5.1.61). Catalysed by hydroxymethylbilane synthase: hemC (FK545_15285).
Hydroxymethylbilane <=> Uroporphyrinogen III. Hydroxymethylbilane <=> Uroporphyrinogen III + H2O (R03165, EC 4.2.1.75). Catalysed by uroporphyrinogen-III synthase: FK545_15290.
Protoporphyrin <=> Heme. Protoporphyrin + Fe2+ <=> Heme + 2 H+ (R00310, EC 4.98.1.1). Catalysed by protoporphyrin/coproporphyrin ferrochelatase: hemH (FK545_13515).
2-Phosphoglycolate <=> Glycolate. 2-Phosphoglycolate + H2O <=> Glycolate + Orthophosphate (R01334, EC 3.1.3.18). Catalysed by phosphoglycolate phosphatase: FK545_06925, FK545_17305.
Hydrogen peroxide <=> Oxygen. 2 Hydrogen peroxide <=> Oxygen + 2 H2O (R00009, EC 1.11.1.6). Catalysed by catalase: FK545_09210.
Hydroxypyruvate <=> D-Glycerate. D-Glycerate + NAD+ <=> Hydroxypyruvate + NADH + H+ (R01388, EC 1.1.1.26). Catalysed by glyoxylate reductase: FK545_03830.
Glycine <=> Ammonia. Glycine + Tetrahydrofolate + NAD+ <=> 5,10-Methylenetetrahydrofolate + Ammonia + CO2 + NADH + H+ (R01221, EC 1.4.1.27). Catalysed by glycine cleavage system T protein (aminomethyltransferase): gcvT (FK545_16095); glycine cleavage system H protein: gcvH (FK545_13870).
GTP <=> 2,5-Diamino-6-(5-phospho-D-ribosylamino)pyrimidin-4(3H)-one. GTP + 4 H2O <=> Formate + 2,5-Diamino-6-(5-phospho-D-ribosylamino)pyrimidin-4(3H)-one + 2 Orthophosphate (R00425, EC 3.5.4.25). Catalysed by GTP cyclohydrolase II: FK545_08680.
5-Amino-6-(5'-phospho-D-ribitylamino)uracil <=> 5-Amino-6-(1-D-ribitylamino)uracil. 5-Amino-6-(5'-phospho-D-ribitylamino)uracil + H2O <=> 5-Amino-6-(1-D-ribitylamino)uracil + Orthophosphate (R07280, EC 3.1.3.104). Catalysed by 5-amino-6-(5-phospho-D-ribitylamino)uracil phosphatase: FK545_01370.
5-Amino-6-(1-D-ribitylamino)uracil + L-3,4-Dihydroxybutan-2-one 4-phosphate <=> 6,7-Dimethyl-8-(D-ribityl)lumazine. 5-Amino-6-(1-D-ribitylamino)uracil + L-3,4-Dihydroxybutan-2-one 4-phosphate <=> 6,7-Dimethyl-8-(D-ribityl)lumazine + 2 H2O + Orthophosphate (R04457, EC 2.5.1.78). Catalysed by 6,7-dimethyl-8-ribityllumazine synthase: FK545_04660.
6,7-Dimethyl-8-(D-ribityl)lumazine <=> Riboflavin. 2 6,7-Dimethyl-8-(D-ribityl)lumazine <=> Riboflavin + 5-Amino-6-(1-D-ribitylamino)uracil (R00066, EC 2.5.1.9). Catalysed by riboflavin synthase: ribE (FK545_04670).
Demethylmenaquinol <=> Menaquinol. Demethylmenaquinol + S-Adenosyl-L-methionine <=> Menaquinol + S-Adenosyl-L-homocysteine (R09736, EC 2.1.1.163). Catalysed by demethylmenaquinone methyltransferase / 2-methoxy-6-polyprenyl-1,4-benzoquinol methylase: FK545_19315.
2-Methoxy-6-all-trans-polyprenyl-1,4-benzoquinol <=> 5-Methoxy-2-methyl-3-(all-trans-polyprenyl)benzene-1,4-diol. S-Adenosyl-L-methionine + 2-Methoxy-6-all-trans-polyprenyl-1,4-benzoquinol <=> S-Adenosyl-L-homocysteine + 5-Methoxy-2-methyl-3-(all-trans-polyprenyl)benzene-1,4-diol (R09737, EC 2.1.1.201). Catalysed by demethylmenaquinone methyltransferase / 2-methoxy-6-polyprenyl-1,4-benzoquinol methylase: FK545_19315.
L-Galactose <=> L-Galactono-1,4-lactone. L-Galactose + NAD+ <=> L-Galactono-1,4-lactone + NADH + H+ (R07675, EC 1.1.1.122). Catalysed by D-threo-aldose 1-dehydrogenase: FK545_11505.
2-Phospho-4-(cytidine 5'-diphospho)-2-C-methyl-D-erythritol <=> 2-C-Methyl-D-erythritol 2,4-cyclodiphosphate. 2-Phospho-4-(cytidine 5'-diphospho)-2-C-methyl-D-erythritol <=> 2-C-Methyl-D-erythritol 2,4-cyclodiphosphate + CMP (R05637, EC 4.6.1.12). Catalysed by 2-C-methyl-D-erythritol 2,4-cyclodiphosphate synthase: FK545_07815.
1-Hydroxy-2-methyl-2-butenyl 4-diphosphate <=> Isopentenyl diphosphate. 1-Hydroxy-2-methyl-2-butenyl 4-diphosphate + 2 Reduced ferredoxin + 2 H+ <=> Isopentenyl diphosphate + 2 Oxidized ferredoxin + H2O (R05884, EC 1.17.7.4). Catalysed by 4-hydroxy-3-methylbut-2-en-1-yl diphosphate reductase: FK545_15935.
Anthraniloyl-CoA <=> 2-Methylquinolin-4-ol. Anthraniloyl-CoA + 2 Malonyl-CoA <=> 2-Methylquinolin-4-ol + 3 CO2 + 3 CoA (R12049, EC 2.3.1.-). Catalysed by acyl carrier protein: acpP (FK545_00300).
Indoleglycerol phosphate <=> Indole. Indoleglycerol phosphate <=> Indole + D-Glyceraldehyde 3-phosphate (R02340, EC 4.2.1.20). Catalysed by tryptophan synthase beta chain: trpB (FK545_09925).
L-Methionine <=> S-Adenosyl-L-methionine. Orthophosphate + Diphosphate + S-Adenosyl-L-methionine <=> ATP + L-Methionine + H2O (R00177, EC 2.5.1.6). Catalysed by S-adenosylmethionine synthetase: FK545_14370.
L-Aspartate 4-semialdehyde <=> (2S,4S)-4-Hydroxy-2,3,4,5-tetrahydrodipicolinate. L-Aspartate 4-semialdehyde + Pyruvate <=> (2S,4S)-4-Hydroxy-2,3,4,5-tetrahydrodipicolinate + H2O (R10147, EC 4.3.3.7). Catalysed by 4-hydroxy-tetrahydrodipicolinate synthase: dapA (FK545_05275).
LL-2,6-Diaminoheptanedioate <=> meso-2,6-Diaminoheptanedioate (R02735, EC 5.1.1.7). Catalysed by diaminopimelate epimerase: dapF (FK545_18820).
meso-2,6-Diaminoheptanedioate <=> L-Lysine. meso-2,6-Diaminoheptanedioate <=> L-Lysine + CO2 (R00451, EC 4.1.1.20). Catalysed by diaminopimelate decarboxylase: lysA (FK545_19500).
L-Glutamine <=> Carbamoyl phosphate. 2 ATP + L-Glutamine + HCO3- + H2O <=> 2 ADP + Orthophosphate + L-Glutamate + Carbamoyl phosphate (R00575, EC 6.3.5.5). Catalysed by carbamoyl-phosphate synthase large subunit: carB (FK545_00485); carbamoyl-phosphate synthase small subunit: FK545_07615.
L-Citrulline <=> N-(L-Arginino)succinate. ATP + L-Citrulline + L-Aspartate <=> AMP + Diphosphate + N-(L-Arginino)succinate (R01954, EC 6.3.4.5). Catalysed by argininosuccinate synthase: FK545_16335.
Chorismate <=> Anthranilate. Chorismate + Ammonia <=> Anthranilate + Pyruvate + H2O (R00985, EC 4.1.3.27). Catalysed by anthranilate synthase component I: trpE (FK545_08605); anthranilate synthase component II: FK545_08610.
Chorismate <=> Anthranilate. Chorismate + L-Glutamine <=> Anthranilate + Pyruvate + L-Glutamate (R00986, EC 4.1.3.27). Catalysed by anthranilate synthase component I: trpE; anthranilate synthase component II: FK545_08610.
N-(5-Phospho-D-ribosyl)anthranilate <=> 1-(2-Carboxyphenylamino)-1-deoxy-D-ribulose 5-phosphate (R03509, EC 5.3.1.24). Catalysed by phosphoribosylanthranilate isomerase: trpB.
1-(2-Carboxyphenylamino)-1-deoxy-D-ribulose 5-phosphate <=> Indoleglycerol phosphate. 1-(2-Carboxyphenylamino)-1-deoxy-D-ribulose 5-phosphate <=> Indoleglycerol phosphate + CO2 + H2O (R03508, EC 4.1.1.48). Catalysed by indole-3-glycerol phosphate synthase: trpC (FK545_09920).
Indoleglycerol phosphate <=> L-Tryptophan. L-Serine + Indoleglycerol phosphate <=> L-Tryptophan + D-Glyceraldehyde 3-phosphate + H2O (R02722, EC 4.2.1.20). Catalysed by tryptophan synthase beta chain: trpB.
(2R,3S)-3-Isopropylmalate <=> (2S)-2-Isopropyl-3-oxosuccinate. (2R,3S)-3-Isopropylmalate + NAD+ <=> (2S)-2-Isopropyl-3-oxosuccinate + NADH + H+ (R04426, EC 1.1.1.85). Catalysed by 3-isopropylmalate dehydrogenase: leuB (FK545_07955).
Fe-coproporphyrin III <=> Heme. Fe-coproporphyrin III + 2 Hydrogen peroxide <=> Heme + 2 CO2 + 4 H2O (R11522, EC 1.3.98.5). Catalysed by hydrogen peroxide-dependent heme synthase: FK545_03485.
L-Arogenate <=> L-Phenylalanine. L-Arogenate <=> L-Phenylalanine + H2O + CO2 (R00691, EC 4.2.1.51). Catalysed by prephenate dehydratase: pheA.
O-Acetyl-L-serine + Hydrogen sulfide <=> L-Cysteine. O-Acetyl-L-serine + Hydrogen sulfide <=> L-Cysteine + Acetate (R00897, EC 2.5.1.47). Catalysed by cysteine synthase: cysK (FK545_07670).
Presqualene diphosphate <=> 4,4'-Diapophytoene. Presqualene diphosphate <=> 4,4'-Diapophytoene + Diphosphate (R09793, EC 2.5.1.96). Catalysed by 4,4'-diapophytoene synthase: FK545_11585.
4,4'-Diapophytoene <=> 4,4'-Diaponeurosporene. 4,4'-Diapophytoene + 3 FAD <=> 4,4'-Diaponeurosporene + 3 FADH2 (R07653, EC 1.3.8.2). Catalysed by 4,4'-diapophytoene desaturase: crtI (FK545_04955).
trans,trans-Farnesyl diphosphate <=> di-trans,poly-cis-Undecaprenyl diphosphate. trans,trans-Farnesyl diphosphate + 8 Isopentenyl diphosphate <=> di-trans,poly-cis-Undecaprenyl diphosphate + 8 Diphosphate (R06447, EC 2.5.1.31). Catalysed by undecaprenyl diphosphate synthase: FK545_00160.
trans,trans-Farnesyl diphosphate <=> all-trans-Heptaprenyl diphosphate. trans,trans-Farnesyl diphosphate + 4 Isopentenyl diphosphate <=> all-trans-Heptaprenyl diphosphate + 4 Diphosphate (R09247, EC 2.5.1.30). Catalysed by heptaprenyl diphosphate synthase component 1: FK545_19320; heptaprenyl diphosphate synthase component 2: hepT (FK545_19310).
Acyl-carrier protein + Malonyl-CoA <=> Malonyl-[acyl-carrier protein]. Malonyl-CoA + Acyl-carrier protein <=> CoA + Malonyl-[acyl-carrier protein] (R01626, EC 2.3.1.39). Catalysed by [acyl-carrier-protein] S-malonyltransferase: fabD (FK545_00310).
Acetyl-CoA <=> Malonyl-CoA. ATP + Acetyl-CoA + HCO3- <=> ADP + Orthophosphate + Malonyl-CoA (R00742, EC 6.4.1.2). Catalysed by acetyl-CoA carboxylase, biotin carboxylase subunit: FK545_00640; acetyl-CoA carboxylase carboxyl transferase subunit alpha: accA (FK545_14920); acetyl-CoA carboxylase carboxyl transferase subunit beta: FK545_14915; acetyl-CoA carboxylase biotin carboxyl carrier protein: FK545_00635, accB (FK545_16145).
Acetaldehyde <=> Acetate. Acetaldehyde + NAD+ + H2O <=> Acetate + NADH + H+ (R00710, EC 1.2.1.3). Catalysed by aldehyde dehydrogenase (NAD+): FK545_01130.
Malonyl-CoA <=> Dodecanoyl-[acyl-carrier protein]. Malonyl-CoA + Acetyl-CoA <=> Dodecanoyl-[acyl-carrier protein] (R11671). Catalysed by 3-oxoacyl-[acyl-carrier protein] reductase: fabG (FK545_00305); enoyl-[acyl-carrier protein] reductase I: fabI (FK545_01195); [acyl-carrier-protein] S-malonyltransferase: fabD.
sn-Glycerol 1-phosphate <=> Heptaprenylglyceryl phosphate. sn-Glycerol 1-phosphate + all-trans-Heptaprenyl diphosphate <=> Heptaprenylglyceryl phosphate + Diphosphate (R12699, EC 2.5.1.-). Catalysed by heptaprenylglyceryl phosphate synthase: FK545_12730.
Heptaprenylglycerol <=> Diacetylheptaprenylglycerol. Heptaprenylglycerol + 2 Acetyl-CoA <=> Diacetylheptaprenylglycerol + 2 CoA (R12701, EC 2.3.1.-). Catalysed by heptaprenylglycerol acetyltransferase: FK545_13665.
